One subsystem of 546275.3 (emmamglass/ProbioticsAndWomensHealth), a genome-scale metabolic model of Fusobacterium periodonticum ATCC 33693: 8 reactions and 8 genes.
The model file names no subsystems; reactions are grouped by the subsystem or pathway that their identifiers have in BiGG, VMH, KEGG or MetaCyc, so a group may be only a fragment of its pathway.
Identifiers like fhw:RN87_00350 are KEGG genes, often of other species, which seem to stand in for this genome's matching genes.

1. Butanoyl-CoA:acetoacetate CoA-transferase, EC 2.8.3.9
   Acetoacetate + Butyryl-CoA <=> Butyrate + Acetoacetyl-CoA  (cytosol)
   Genes: fhw:RN87_00350 or fpd:CTM68_06780

2. D-2,6-Diaminohexanoic acid 5,6-aminomutase, EC 5.4.3.4
   D-Lysine <=> 2,5-Diaminohexanoate  (cytosol)
   Genes: fpei:C4N17_12390 or fpd:CTM68_06750

3. 2,5-Diaminohexanoate:NAD+ oxidoreductase (deaminating), EC 1.4.1.12
   2,5-Diaminohexanoate + H2O + NAD <=> 2-Amino-5-oxohexanoate + NH3 + NADH + H+  (cytosol)
   Genes: fhw:RN87_08680

4. 2,5-Diaminohexanoate:NADP+ oxidoreductase (deaminating), EC 1.4.1.12
   H2O + NADP + 2,5-Diaminohexanoate <=> NADPH + NH3 + H+ + 2-Amino-5-oxohexanoate  (cytosol)
   Genes: fhw:RN87_08680

5. L-3-Aminobutyryl-CoA ammonia-lyase, EC 4.3.1.14
   L-3-Aminobutyryl-CoA => NH3 + Crotonyl-CoA  (cytosol)
   Genes: fnc:HMPREF0946_01617

6. L-Lysine 2,3-aminomutase, EC 5.4.3.2
   L-Lysine <=> L-beta-Lysine  (cytosol)
   Genes: fhw:RN87_00395

7. (3S)-3,6-Diaminohexanoate 5,6-aminomutase, EC 5.4.3.3
   L-beta-Lysine <=> (3S,5S)-3,5-Diaminocaproate  (cytosol)
   Genes: fpei:C4N17_12390 or fpd:CTM68_06750

8. L-erythro-3,5-diaminohexanoate:NAD+ oxidoreductase (deaminating), EC 1.4.1.11
   H2O + NAD + (3S,5S)-3,5-Diaminocaproate <=> (S)-5-Amino-3-oxohexanoate + NADH + NH3 + H+  (cytosol)
   Genes: fpd:CTM68_06730

Subsystem: Lysine degradation